Fructose and mannose metabolism in Ignavibacterium album (strain DSM 19864 / JCM 16511 / NBRC 101810 / Mat9-16)
Subsystem of Path2Models BMID000000142099, a genome-scale metabolic model of Ignavibacterium album (strain DSM 19864 / JCM 16511 / NBRC 101810 / Mat9-16). It holds 12 reactions and 13 genes.
The model assigns no subsystems; reactions are grouped by the KEGG pathway of their KEGG reaction, so a group may be only a fragment of its pathway. Arrows are two-way because the pipeline did not curate directions.

1. D-fructose-1,6-bisphosphate D-glyceraldehyde-3-phosphate-lyase (glycerone-phosphate-forming) (MNXR2184_i), EC 4.1.2.13
   D-fructofuranose 1,6-bisphosphate(4-) ⇌ D-glyceraldehyde 3-phosphate + glycerone phosphate  (intracellular)
   Genes: IALB_0026

2. D-glyceraldehyde-3-phosphate aldose-ketose-isomerase (MNXR5115_i), EC 5.3.1.1
   glycerone phosphate ⇌ D-glyceraldehyde 3-phosphate  (intracellular)
   Genes: IALB_3100

3. D-Fructose 1-phosphate D-glyceraldehyde-3-phosphate-lyase (MNXR2185_i), EC 4.1.2.13
   D-glyceraldehyde + glycerone phosphate ⇌ D-fructofuranose 1-phosphate(2-)  (intracellular)
   Genes: IALB_0026

4. L-Fuculose-1-phosphate lactaldehyde-lyase (MNXR2194_i), EC 4.1.2.17
   (S)-lactaldehyde + glycerone phosphate ⇌ L-fuculose 1-phosphate(2-)  (intracellular)
   Genes: IALB_0731

5. ATP:D-fructose-6-phosphate 1-phosphotransferase (MNXR39694_i), EC 2.7.1.11
   H(+) + D-fructofuranose 1,6-bisphosphate(4-) + ADP ⇌ ATP + beta-D-fructofuranose 6-phosphate(2-)  (intracellular)
   Genes: IALB_1980 or IALB_2036 or IALB_2637

6. D-Fructose-1,6-bisphosphate 1-phosphohydrolase (MNXR39683_i), EC 3.1.3.11
   H2O + D-fructofuranose 1,6-bisphosphate(4-) ⇌ beta-D-fructofuranose 6-phosphate(2-) + phosphate  (intracellular)
   Genes: IALB_2637 or IALB_1980 or IALB_2036

7. ATP:D-fructose 6-phosphotransferase (MNXR35952_i), EC 2.7.1.1, 2.7.1.4
   H(+) + ADP + beta-D-fructofuranose 6-phosphate(2-) ⇌ beta-D-fructofuranose + ATP  (intracellular)
   Genes: IALB_0033

8. D-mannose-6-phosphate aldose-ketose-isomerase (MNXR35641_i), EC 5.3.1.8
   beta-D-fructofuranose 6-phosphate(2-) ⇌ D-mannopyranose 6-phosphate(2-)  (intracellular)
   Genes: IALB_1729

9. D-mannose 6-phosphate 1,6-phosphomutase (MNXR4351_i), EC 5.4.2.8
   alpha-D-mannose 1-phosphate(2-) ⇌ D-mannopyranose 6-phosphate(2-)  (intracellular)
   Genes: IALB_1675

10. diphosphate:D-fructose-6-phosphate 1-phosphotransferase (MNXR39690_i), EC 2.7.1.90
   H(+) + D-fructofuranose 1,6-bisphosphate(4-) + phosphate ⇌ diphosphate(3-) + beta-D-fructofuranose 6-phosphate(2-)  (intracellular)
   Genes: IALB_1980 or IALB_2036 or IALB_2637

11. GDP-L-fucose:NADP+ 4-oxidoreductase (3,5-epimerizing) (MNXR2597_i), EC 1.1.1.271
   H(+) + GDP-4-dehydro-6-deoxy-alpha-D-mannose(2-) + NADPH ⇌ GDP-beta-L-fucose(2-) + NADP(+)  (intracellular)
   Genes: IALB_2967

12. GDP-mannose 4,6-hydro-lyase (GDP-4-dehydro-6-deoxy-D-mannose-forming) (MNXR2783_i), EC 4.2.1.47
   H2O + GDP-4-dehydro-6-deoxy-alpha-D-mannose(2-) ⇌ GDP-alpha-D-mannose  (intracellular)
   Genes: IALB_2463 or IALB_2464 or IALB_3153